Path2Models BMID000000140575: Carbon fixation pathways in prokaryotes
Organism: Cryptobacterium curtum (strain ATCC 700683 / DSM 15641 / 12-3)
22 reactions and 49 genes.
The model assigns no subsystems; reactions are grouped by the KEGG pathway of their KEGG reaction, so a group may be only a fragment of its pathway. Arrows are two-way because the pipeline did not curate directions.

- H2O + cis-aconitate(3-) ⇌ isocitrate(3-) in the intracellular. isocitrate hydro-lyase (cis-aconitate-forming) (EC 4.2.1.3), encoded by Ccur_02390.
- CO(2) + 2-oxoglutarate + NADPH ⇌ NADP(+) + isocitrate(3-) in the intracellular. Isocitrate:NADP+ oxidoreductase (decarboxylating) (EC 1.1.1.42), encoded by Ccur_02380.
- (6R)-5,10-methylenetetrahydrofolate + NADP(+) ⇌ (6R)-5,10-methenyltetrahydrofolate + NADPH in the intracellular. 5,10-methylenetetrahydrofolate:NADP+ oxidoreductase (EC 1.5.1.5), encoded by Ccur_00190 or MetaCyc_GH4Z_20_MONOMER.
- H2O + (6R)-5,10-methenyltetrahydrofolate ⇌ H(+) + 10-formyltetrahydrofolate(2-) in the intracellular. 5,10-Methenyltetrahydrofolate 5-hydrolase (decyclizing) (EC 3.5.4.9, 6.3.4.3), encoded by Ccur_00190 or MetaCyc_GH4Z_20_MONOMER or MetaCyc_GH4Z_21_MONOMER.
- ATP + formate + (6S)-5,6,7,8-tetrahydrofolate ⇌ 10-formyltetrahydrofolate(2-) + ADP + phosphate in the intracellular. Formate:tetrahydrofolate ligase (ADP-forming) (EC 3.5.4.9, 6.3.4.3), encoded by Ccur_02250 or Ccur_04220 or Ccur_04240 or MetaCyc_GH4Z_226_MONOMER.
- formate + NADP(+) ⇌ CO(2) + NADPH in the intracellular. formate:NADP+ oxidoreductase (EC 1.2.1.2, 1.2.1.43), encoded by Ccur_00220 or Ccur_00920 or Ccur_11260 or Ccur_11270 or Ccur_11280 or MetaCyc_GH4Z_23_MONOMER or MetaCyc_GH4Z_93_MONOMER or MetaCyc_GH4Z_1129_MONOMER or MetaCyc_GH4Z_1131_MONOMER.
- H(+) + CO(2) + reduced ferredoxin + acetyl-CoA(4-) ⇌ CoA + oxidized ferredoxin + pyruvate in the intracellular. pyruvate:ferredoxin 2-oxidoreductase (CoA-acetylating) (EC 1.2.7.-, 1.2.7.1), encoded by Ccur_08360 or Ccur_08370 or Ccur_08380 or Ccur_09770.
- 2 H(+) + CO(2) + 2 reduced ferredoxin + succinyl-CoA(5-) ⇌ CoA + 2 oxidized ferredoxin + 2-oxoglutarate in the intracellular. 2-oxoglutarate:ferredoxin oxidoreductase (decarboxylating) (EC 1.2.7.3), encoded by Ccur_07880 or Ccur_07890 or Ccur_07900 or Ccur_07910.
- pyruvate + ATP + phosphate ⇌ H(+) + diphosphate(3-) + AMP + phosphoenolpyruvate in the intracellular. ATP:pyruvate,phosphate phosphotransferase (EC 2.7.9.1), encoded by Ccur_00390 or MetaCyc_GH4Z_40_MONOMER.
- diphosphate(3-) + AMP + acetyl-CoA(4-) ⇌ CoA + acetate + ATP in the intracellular. Acetate:CoA ligase (AMP-forming) (EC 6.2.1.1), encoded by Ccur_07940.
- acetyl phosphate(2-) + ADP ⇌ acetate + ATP in the intracellular. ATP:acetate phosphotransferase (EC 2.7.2.1, 2.7.2.15), encoded by Ccur_06280 or MetaCyc_GH4Z_630_MONOMER.
- pyruvate + ATP + bicarbonate ⇌ H(+) + oxaloacetate + ADP + phosphate in the intracellular. Pyruvate:carbon-dioxide ligase (ADP-forming) (EC 6.4.1.1), encoded by Ccur_05220.
- CoA + citrate + ATP ⇌ acetyl-CoA(4-) + oxaloacetate + ADP + phosphate in the intracellular. acetyl-CoA:oxaloacetate C-acetyltransferase [(pro-S)-carboxymethyl-forming, ADP-phosphorylating] (EC 2.3.3.8, 4.1.3.6), encoded by Ccur_12790.
- CoA + acetyl phosphate(2-) ⇌ acetyl-CoA(4-) + phosphate in the intracellular. acetyl-CoA:phosphate acetyltransferase (EC 2.3.1.8), encoded by Ccur_06290 or MetaCyc_GH4Z_631_MONOMER.
- H(+) + malonyl-CoA(5-) + ADP + phosphate ⇌ acetyl-CoA(4-) + ATP + bicarbonate in the intracellular. Acetyl-CoA:carbon-dioxide ligase (ADP-forming) (EC 6.4.1.2), encoded by Ccur_01970 or Ccur_01980 or Ccur_05230 or Ccur_11100.
- H(+) + NADH(2-) + oxaloacetate ⇌ NAD(+) + (S)-malate in the intracellular. (S)-malate:NAD+ oxidoreductase (EC 1.1.1.299, 1.1.1.37, 1.1.1.38), no gene assigned.
- H2O + fumarate(2-) ⇌ (S)-malate in the intracellular. (S)-malate hydro-lyase (fumarate-forming) (EC 4.2.1.2), no gene assigned.
- H(+) + NADH(2-) + acetoacetyl-CoA(4-) ⇌ (S)-3-hydroxybutanoyl-CoA(4-) + NAD(+) in the intracellular. (S)-3-Hydroxybutanoyl-CoA:NAD+ oxidoreductase (EC 1.1.1.157, 1.1.1.211, 1.1.1.35), encoded by Ccur_03690.
- H2O + crotonoyl-CoA(4-) ⇌ (S)-3-hydroxybutanoyl-CoA(4-) in the intracellular. (S)-3-Hydroxybutanoyl-CoA hydro-lyase (EC 4.2.1.-, 4.2.1.116, 4.2.1.17, 4.2.1.55), encoded by MetaCyc_GH4Z_371_MONOMER.
- H(+) + NADH(2-) + (6R)-5,10-methylenetetrahydrofolate ⇌ 5-methyltetrahydrofolate(2-) + NAD(+) in the intracellular. 5-methyltetrahydrofolate:NAD+ oxidoreductase (EC 1.5.1.20), no gene assigned.
- H2O + cis-aconitate(3-) ⇌ citrate in the intracellular. citrate hydro-lyase (cis-aconitate-forming) (EC 4.2.1.3, 4.2.1.4), encoded by Ccur_02390 or MetaCyc_GH4Z_241_MONOMER.
- H(+) + succinate(2-) + FAD ⇌ H(+) + FADH2 + fumarate(2-) in the intracellular. Succinate:(acceptor) oxidoreductase (EC 1.3.5.1, 1.3.99.1), encoded by Ccur_01540 or Ccur_06180 or Ccur_06190 or Ccur_10160 or Ccur_11650 or Ccur_13430 or Ccur_13640.